Tetrahydrobiopterin metabolism in Pseudomonas putida W619
Subsystem of AGORA2 Pseudomonas putida W619, a genome-scale metabolic model of Pseudomonas putida W619, version 2.01. It holds 4 reactions and 5 genes.
Reactions are grouped by the subsystem they have in other AGORA2 strains.

1. GTP Cyclohydrolase I (GTPCI), EC 3.5.4.16
   GTP + H2O -> 7,8-dihydroneopterin 3-triphosphate(4-) + Formate + H+  (cytoplasm)
   Genes: 390235.5.1434_1.peg or 390235.5.2041_1.peg or 390235.5.5176_2.peg
   Rhea 17476; KEGG R00424; MetaNetX MNXR100453

2. Tetrahydrobiopterin-4A-Carbinolamine Dehydratase (THBPT4ACAMDASE)
   4a-hydroxytetrahydrobiopterin -> 6,7-dihydrobiopterin + H2O  (cytoplasm)
   Genes: PPUTW619_RS19115
   MetaNetX MNXR104802

3. 6, 7-Dihydropteridine Reductase (DHPR), EC 1.5.1.34
   6,7-dihydrobiopterin + H+ + NADH -> NAD+ + 5,6,7,8-tetrahydrobiopterin  (cytoplasm)
   Genes: PPUTW619_RS15485
   MetaNetX MNXR97436

4. NADPH:6, 7-Dihydropteridine Oxidoreductase Ec:1.5.1.34 (r0398)
   6,7-dihydrobiopterin + H+ + NADPH -> NADP+ + 5,6,7,8-tetrahydrobiopterin  (cytoplasm)
   Genes: PPUTW619_RS15485
   MetaNetX MNXR105334